EMBL GEMs Escherichia coli str K 12 substr MG1655: Glutamate metabolism
Organism: Escherichia coli str K 12 substr MG1655
7 reactions and 11 genes.
The model file names no subsystems; reactions are grouped by the subsystem or pathway that their identifiers have in BiGG, VMH, KEGG or MetaCyc, so a group may be only a fragment of its pathway.

- L-Glutamine + H2O => L-Glutamate + Ammonium in the periplasm. Glutaminase (EC 6.3.5.5), encoded by NP_417432.1.
- ATP + L-Glutamate + Ammonium => ADP + L-Glutamine + H+ + Phosphate in the cytosol. Glutamine synthetase (EC 6.3.1.2), encoded by NP_415813.4 or NP_418306.1.
- L-Glutamine + H2O => L-Glutamate + Ammonium in the cytosol. Glutaminase (EC 6.3.5.5), encoded by NP_415018.1 or NP_416041.1 or NP_416326.1 or NP_417432.1.
- L-Glutamate + H+ => 4-Aminobutanoate + CO2 in the cytosol. Glutamate Decarboxylase (EC 4.1.1.15), encoded by NP_416010.1 or NP_417974.1.
- L-Glutamate + H2O + NAD+ => 2-Oxoglutarate + H+ + NADH + Ammonium in the cytosol. Glutamate dehydrogenase  NAD (EC 1.4.1.4), encoded by NP_416275.1.
- L-Glutamate + H2O + NADP+ <=> 2-Oxoglutarate + H+ + NADPH + Ammonium in the cytosol. Glutamate dehydrogenase (NADP) (EC 1.4.1.4), encoded by NP_416275.1.
- 2-Oxoglutarate + L-Glutamine + H+ + NADPH => 2 L-Glutamate + NADP+ in the cytosol. Glutamate synthase (NADPH) (EC 1.4.1.13), encoded by NP_417679.2 and NP_417680.1.